Caprolactam degradation in Desulfobulbus propionicus (strain ATCC 33891 / DSM 2032 / 1pr3)
Subsystem of Path2Models BMID000000141534, a genome-scale metabolic model of Desulfobulbus propionicus (strain ATCC 33891 / DSM 2032 / 1pr3). It holds 3 reactions and 3 genes.
The model assigns no subsystems; reactions are grouped by the KEGG pathway of their KEGG reaction, so a group may be only a fragment of its pathway. Arrows are two-way because the pipeline did not curate directions.

- H(+) + NADH(2-) + 3-oxoadipyl-CoA(5-) <-> 3-hydroxyadipyl-CoA + NAD(+) in the intracellular. (S)-3-hydroxyacyl-CoA:NAD+ oxidoreductase (EC 1.1.1.157, 1.1.1.35), encoded by Despr_0734 or MetaCyc_GH80_745_MONOMER.
- H(+) + NADH(2-) + 6-oxohexanoate <-> 6-hydroxyhexanoate + NAD(+) in the intracellular. 6-Hydroxyhexanoate:NAD oxidoreductase (EC 1.1.1.258), encoded by Despr_0031.
- H(+) + NADPH + 6-oxohexanoate <-> 6-hydroxyhexanoate + NADP(+) in the intracellular. 6-Hydroxyhexanoate:NADP+ oxidoreductase (EC 1.1.1.2), encoded by Despr_0031.

Genes: Despr_0734, MetaCyc_GH80_745_MONOMER, Despr_0031